KBase model GCF_000189415.1: Glycerophospholipid metabolism
Organism: Weeksella virosa DSM 16922
37 reactions and 9 genes.
The model file names no subsystems; reactions are grouped by the subsystem or pathway that their identifiers have in BiGG, VMH, KEGG or MetaCyc, so a group may be only a fragment of its pathway.

reaction | equation | compartment | EC | gene rule | PMID
rxn08084_c0: 1-tetradecanoyl-sn-glycerol 3-phosphate O-acyltransferase (n-C14:0) | H+ + Myristoyl-ACP + 1-tetradecanoyl-sn-glycerol 3-phosphate -> ACP + 1,2-ditetradecanoyl-sn-glycerol 3-phosphate | cytosol | 2.3.1.51 | WEEVI_RS01090 and WEEVI_RS04365 | -
rxn08307_c0: CDP-diacylglycerol synthetase (n-C14:0) | CTP + 1,2-ditetradecanoyl-sn-glycerol 3-phosphate <-> PPi + H+ + CDP-1,2-ditetradecanoylglycerol | cytosol | 2.7.7.41 | WEEVI_RS02715 | -
rxn09206_c0: Phosphatidylserine syntase (n-C14:0) | L-Serine + CDP-1,2-ditetradecanoylglycerol -> CMP + 2 H+ + phosphatidylserine ditetradecanoyl | cytosol | 2.7.8.8 | WEEVI_RS00895 | -
rxn09198_c0: Phosphatidylserine decarboxylase (n-C14:0) | 2 H+ + phosphatidylserine ditetradecanoyl <-> CO2 + phosphatidylethanolamine ditetradecanoyl | cytosol | 4.1.1.65 | WEEVI_RS02720 | -
rxn08669_c0: Glycerophosphodiester phosphodiesterase (Glycerophosphoglycerol) | H2O + Glycerophosphoglycerol -> H+ + Glycerol-3-phosphate + Glycerol | cytosol | 3.1.4.46 | WEEVI_RS03305 and WEEVI_RS04890 | -
rxn00612_c0: sn-Glycerol-3-phosphate:NADP+ 2-oxidoreductase | NADP + Glycerol-3-phosphate <-> NADPH + H+ + Glycerone-phosphate | cytosol | 1.1.1.94 | WEEVI_RS05890 | -
rxn00611_c0: sn-Glycerol-3-phosphate:NAD+ 2-oxidoreductase | NAD + Glycerol-3-phosphate <-> NADH + H+ + Glycerone-phosphate | cytosol | 1.1.1.8, 1.1.1.94 | WEEVI_RS05890 | -
rxn00621_c0: CTP:sn-glycerol-3-phosphate cytidylyltransferase | CTP + Glycerol-3-phosphate <-> PPi + CDPglycerol | cytosol | 2.7.7.39 | WEEVI_RS04965 | -
rxn08551_c0: glycerol-3-phosphate acyltransferase (C18:0) | H+ + Glycerol-3-phosphate + Octadecanoyl-ACP -> ACP + 1-octadecanoyl-sn-glycerol 3-phosphate | cytosol | 2.3.1.15 | - | -
rxn08088_c0: 1-octadecanoyl-sn-glycerol 3-phosphate O-acyltransferase (n-C18:0) | 2 H+ + Octadecanoyl-ACP + 1-octadecanoyl-sn-glycerol 3-phosphate -> ACP + 1,2-dioctadecanoyl-sn-glycerol 3-phosphate | cytosol | 2.3.1.51 | WEEVI_RS01090 and WEEVI_RS04365 | -
rxn08311_c0: CDP-diacylglycerol synthetase (n-C18:0) | CTP + 1,2-dioctadecanoyl-sn-glycerol 3-phosphate <-> PPi + H+ + CDP-1,2-dioctadecanoylglycerol | cytosol | 2.7.7.41 | WEEVI_RS02715 | -
rxn09210_c0: Phosphatidylserine syntase (n-C18:0) | L-Serine + CDP-1,2-dioctadecanoylglycerol -> CMP + 2 H+ + phosphatidylserine dioctadecanoyl | cytosol | 2.7.8.8 | WEEVI_RS00895 | -
rxn09202_c0: Phosphatidylserine decarboxylase (n-C18:0) | 2 H+ + phosphatidylserine dioctadecanoyl <-> CO2 + phosphatidylethanolamine dioctadecanoyl | cytosol | 4.1.1.65 | WEEVI_RS02720 | -
rxn08224_c0: cardiolipin hydrolase (periplasm, n-C18:0) | 1,2-dioctadecanoyl-sn-glycerol 3-phosphate + Phosphatidylglycerol dioctadecanoyl -> H2O + cardiolipin tetraoctadecanoyl | cytosol | - | - | -
rxn08231_c0: cardiolipin synthase (periplasmic, n-C18:0) | Glycerol + cardiolipin tetraoctadecanoyl -> 2 Phosphatidylglycerol dioctadecanoyl | cytosol | - | - | -
rxn08083_c0: 1-tetradecanoyl-sn-glycerol 3-phosphate O-acyltransferase (n-C12:0) | H+ + Dodecanoyl-ACP + 1-dodecanoyl-sn-glycerol 3-phosphate -> ACP + 1,2-didodecanoyl-sn-glycerol 3-phosphate | cytosol | 2.3.1.51 | WEEVI_RS01090 and WEEVI_RS04365 | -
rxn08306_c0: CDP-diacylglycerol synthetase (n-C12:0) | CTP + 1,2-didodecanoyl-sn-glycerol 3-phosphate <-> PPi + H+ + CDP-1,2-didodecanoylglycerol | cytosol | 2.7.7.41 | WEEVI_RS02715 | -
rxn09205_c0: Phosphatidylserine syntase (n-C12:0) | L-Serine + CDP-1,2-didodecanoylglycerol -> CMP + 2 H+ + phosphatidylserine didodecanoyl | cytosol | 2.7.8.8 | WEEVI_RS00895 | -
rxn09197_c0: Phosphatidylserine decarboxylase (n-C12:0) | 2 H+ + phosphatidylserine didodecanoyl <-> CO2 + phosphatidylethanolamine didodecanoyl | cytosol | 4.1.1.65 | WEEVI_RS02720 | -
rxn00758_c0: sn-Glycero-3-phosphocholine glycerophosphohydrolase | H2O + Glycerophosphocholine -> H+ + Glycerol-3-phosphate + Choline | cytosol | 3.1.4.2, 3.1.4.46 | WEEVI_RS03305 and WEEVI_RS04890 | -
rxn08086_c0: 1-hexadecanoyl-sn-glycerol 3-phosphate O-acyltransferase (n-C16:0) | H+ + Palmitoyl-ACP + 1-hexadecanoyl-sn-glycerol 3-phosphate -> ACP + 1,2-dihexadecanoyl-sn-glycerol 3-phosphate | cytosol | 2.3.1.51 | WEEVI_RS01090 and WEEVI_RS04365 | -
rxn08309_c0: CDP-diacylglycerol synthetase (n-C16:0) | CTP + 1,2-dihexadecanoyl-sn-glycerol 3-phosphate <-> PPi + H+ + CDP-1,2-dihexadecanoylglycerol | cytosol | 2.7.7.41 | WEEVI_RS02715 | -
rxn09208_c0: Phosphatidylserine syntase (n-C16:0) | L-Serine + CDP-1,2-dihexadecanoylglycerol -> CMP + 2 H+ + phosphatidylserine dihexadecanoyl | cytosol | 2.7.8.8 | WEEVI_RS00895 | -
rxn09200_c0: Phosphatidylserine decarboxylase (n-C16:0) | 2 H+ + phosphatidylserine dihexadecanoyl <-> CO2 + phosphatidylethanolamine dihexadecanoyl | cytosol | 4.1.1.65 | WEEVI_RS02720 | -
rxn08085_c0: 1-tetradec-7-enoyl-sn-glycerol 3-phosphate O-acyltransferase (n-C14:1) | H+ + Tetradecenoyl-ACP + 1-tetradec-7-enoyl-sn-glycerol 3-phosphate -> ACP + 1,2-ditetradec-7-enoyl-sn-glycerol 3-phosphate | cytosol | 2.3.1.51 | WEEVI_RS01090 and WEEVI_RS04365 | -
rxn08308_c0: CDP-diacylglycerol synthetase (n-C14:1) | CTP + 1,2-ditetradec-7-enoyl-sn-glycerol 3-phosphate <-> PPi + H+ + CDP-1,2-ditetradec-7-enoylglycerol | cytosol | 2.7.7.41 | WEEVI_RS02715 | -
rxn09207_c0: Phosphatidylserine syntase (n-C14:1) | L-Serine + CDP-1,2-ditetradec-7-enoylglycerol -> CMP + 2 H+ + phosphatidylserine ditetradec-7-enoyl | cytosol | 2.7.8.8 | WEEVI_RS00895 | -
rxn09199_c0: Phosphatidylserine decarboxylase (n-C14:1) | 2 H+ + phosphatidylserine ditetradec-7-enoyl <-> CO2 + phosphatidylethanolamine ditetradec-7-enoyl | cytosol | 4.1.1.65 | WEEVI_RS02720 | -
rxn08089_c0: 1-octadec-7-enoyl-sn-glycerol 3-phosphate O-acyltransferase (n-C18:1) | H+ + Octadecenoyl-ACP + 1-octadec-11-enoyl-sn-glycerol 3-phosphate -> ACP + 1,2-dioctadec-11-enoyl-sn-glycerol 3-phosphate | cytosol | 2.3.1.51 | WEEVI_RS01090 and WEEVI_RS04365 | -
rxn08312_c0: CDP-diacylglycerol synthetase (n-C18:1) | CTP + 1,2-dioctadec-11-enoyl-sn-glycerol 3-phosphate <-> PPi + H+ + CDP-1,2-dioctadec-11-enoylglycerol | cytosol | 2.7.7.41 | WEEVI_RS02715 | -
rxn09211_c0: Phosphatidylserine syntase (n-C18:1) | L-Serine + CDP-1,2-dioctadec-11-enoylglycerol -> CMP + 2 H+ + phosphatidylserine dioctadec-11-enoyl | cytosol | 2.7.8.8 | WEEVI_RS00895 | -
rxn09203_c0: Phosphatidylserine decarboxylase (n-C18:1) | 2 H+ + phosphatidylserine dioctadec-11-enoyl <-> CO2 + phosphatidylethanolamine dioctadec-11-enoyl | cytosol | 4.1.1.65 | WEEVI_RS02720 | -
rxn01073_c0: sn-Glycero-3-phosphoethanolamine glycerophosphohydrolase | H2O + Glycerophosphoethanolamine -> H+ + Glycerol-3-phosphate + Aminoethanol | cytosol | 3.1.4.2, 3.1.4.46 | WEEVI_RS03305 and WEEVI_RS04890 | -
rxn08087_c0: 1-hexadec-7-enoyl-sn-glycerol 3-phosphate O-acyltransferase (n-C16:1) | H+ + Hexadecenoyl-ACP + 1-hexadec-9-enoyl-sn-glycerol 3-phosphate -> ACP + 1,2-dihexadec-9-enoyl-sn-glycerol 3-phosphate | cytosol | 2.3.1.51 | WEEVI_RS01090 and WEEVI_RS04365 | -
rxn08310_c0: CDP-diacylglycerol synthetase (n-C16:1) | CTP + 1,2-dihexadec-9-enoyl-sn-glycerol 3-phosphate <-> PPi + H+ + CDP-1,2-dihexadec-9-enoylglycerol | cytosol | 2.7.7.41 | WEEVI_RS02715 | -
rxn09209_c0: Phosphatidylserine syntase (n-C16:1) | L-Serine + CDP-1,2-dihexadec-9-enoylglycerol -> CMP + 2 H+ + phosphatidylserine dihexadec-9-enoyl | cytosol | 2.7.8.8 | WEEVI_RS00895 | -
rxn09201_c0: Phosphatidylserine decarboxylase (n-C16:1) | 2 H+ + phosphatidylserine dihexadec-9-enoyl <-> CO2 + phosphatidylethanolamine dihexadec-9enoyl | cytosol | 4.1.1.65 | WEEVI_RS02720 | -

Genes: WEEVI_RS01090, WEEVI_RS04365, WEEVI_RS02715, WEEVI_RS00895, WEEVI_RS03305, WEEVI_RS04890, WEEVI_RS02720, WEEVI_RS05890, WEEVI_RS04965